Triacylglycerol Synthesis in Homo sapiens
Subsystem of Human_S_4_DEF (opencobra/cobratoolbox), a genome-scale metabolic model of Homo sapiens. It holds 13 reactions.

reaction | equation | compartment | EC | gene rule | PMID
Dihydroxyacetone phosphate acyltransferase | Rtotalcoa c + Dihydroxyacetone phosphate → Acyl-dihydroxyacetone phosphate + CoA | cytosol | - | - | -
Dihydroxyacetone phosphate acyltransferase | Rtotalcoa c + Dihydroxyacetone phosphate → Acyl-dihydroxyacetone phosphate + CoA | peroxisome | - | - | -
Glycerol-3-phosphate acyltransferase | Rtotalcoa c + Glycerol 3-phosphate → Lysophosphatidic acid (homo sapiens) + CoA | cytosol | - | - | -
1-acylglycerol-3-phosphate O-acyltransferase 1 | Rtotal2coa c + Lysophosphatidic acid (homo sapiens) → CoA + Phosphatidic acid (homo sapiens) | cytosol | - | - | -
Phosphatidic acid phosphatase | H2O + Phosphatidic acid (homo sapiens) → Diacylglycerol (homo sapiens) + Phosphate | cytosol | - | - | -
Diacylglycerol acyltransferase | Rtotal3coa c + Diacylglycerol (homo sapiens) → CoA + Triacylglycerol (homo sapiens) | cytosol | - | - | -
Lipase | H2O + Triacylglycerol (homo sapiens) → R total 3 position + Diacylglycerol (homo sapiens) + H+ | cytosol | - | - | -
Lipase | Diacylglycerol (homo sapiens) + H2O → Rtotal c + H+ + Monoacylglycerol 2 (homo sapiens) | cytosol | - | - | -
Lipase | H2O + Monoacylglycerol 2 (homo sapiens) → R total 2 position + Glycerol + H+ | cytosol | - | - | -
Monoacylglycerol acyltransferase | Rtotalcoa c + Monoacylglycerol 2 (homo sapiens) → CoA + Diacylglycerol (homo sapiens) | cytosol | - | - | -
Glycerol-3-phosphate acyltransferase | Rtotalcoa c + Glycerol 3-phosphate → Lysophosphatidic acid (homo sapiens) + CoA | mitochondrion | - | - | -
Phospholipase | H2O + Phosphatidylglycerol (homo sapiens) → 1 acyl phosphoglycerol + R total 2 position + H+ | extracellular space | - | - | -
LPSe | H2O + Triacylglycerol (homo sapiens) → R total 3 position + Diacylglycerol (homo sapiens) + H+ | extracellular space | - | - | -